One subsystem of iCN718 strain model 470.3356, a genome-scale metabolic model of Acinetobacter baumannii strain 470.3356: 11 reactions and 10 genes.

- H+ + 2 Pyruvate → (S)-2-Acetolactate + CO2 in the cytosol. Acetolactate synthase (EC 2.2.1.6), encoded by ABAYE2836 or (ABAYE3239 and ABAYE3240).
- 3-Methyl-2-oxobutanoate + H2O + 5,10-Methylenetetrahydrofolate → 2-Dehydropantoate + 5,6,7,8-Tetrahydrofolate in the cytosol. 3-methyl-2-oxobutanoate hydroxymethyltransferase (EC 2.1.2.11), encoded by ABAYE3175.
- 2-Dehydropantoate + H+ + NADPH → NADP+ + (R)-Pantoate in the cytosol. 2-dehydropantoate 2-reductase (EC 1.1.1.169), encoded by ABAYE3238.
- Beta-Alanine + ATP C10H12N5O13P3 + (R)-Pantoate → AMP C10H12N5O7P + 2 H+ + (R)-Pantothenate + Diphosphate in the cytosol. Pantoate---beta-alanine ligase (EC 6.3.2.1), encoded by ABAYE3174.
- ATP C10H12N5O13P3 + (R)-Pantothenate → D-4'-Phosphopantothenate + ADP C10H12N5O10P2 + H+ in the cytosol. Pantothenate kinase (EC 2.7.1.33), encoded by ABAYE3016.
- D-4'-Phosphopantothenate + CTP C9H12N3O14P3 + L-Cysteine → N-((R)-4-Phosphopantothenoyl)-L-cysteine + CMP C9H12N3O8P + H+ + Diphosphate in the cytosol. Phosphopantothenate-cysteine ligase (EC 6.3.2.5), encoded by ABAYE0524.
- N-((R)-4-Phosphopantothenoyl)-L-cysteine + H+ → CO2 + Pantetheine 4'-phosphate in the cytosol. Phosphopantothenoylcysteine decarboxylase (EC 4.1.1.36), encoded by ABAYE0524.
- ATP C10H12N5O13P3 + H+ + Pantetheine 4'-phosphate → Dephospho-CoA + Diphosphate in the cytosol. Pantetheine-phosphate adenylyltransferase (EC 2.7.7.3), encoded by ABAYE2969.
- ATP C10H12N5O13P3 + Dephospho-CoA → ADP C10H12N5O10P2 + CoA + H+ in the cytosol. Dephospho-CoA kinase (EC 2.7.1.24), encoded by ABAYE3447.
- ATP C10H12N5O13P3 + N-Pantothenoylcysteine → N-((R)-4-Phosphopantothenoyl)-L-cysteine + ADP C10H12N5O10P2 + H+ in the cytosol. ATP:pantothenoyl-L-cysteine 4'-phosphotransferase (EC 2.7.1.33), encoded by ABAYE3016.
- ATP C10H12N5O13P3 + Pantetheine → ADP C10H12N5O10P2 + H+ + Pantetheine 4'-phosphate in the cytosol. ATP:pantetheine 4'-phosphotransferase (EC 2.7.1.33, 2.7.1.34), encoded by ABAYE3016.

Subsystem: Pantothenate and CoA biosynthesis